AGORA 1.03 Listeria monocytogenes 4a L99: genome-scale metabolic model of Listeria monocytogenes 4a L99
AGORA reconstructs the metabolism of human gut microbes semi-automatically (Magnusdottir et al. 2017, PMID 27893703).

The model has 1295 reactions, 1090 metabolites and 803 genes. Metabolites by compartment: cytosol 955, extracellular space 135.

Subsystems (reactions, genes):
- Glycerophospholipid metabolism: 164, 19
- Exchange/demand reaction: 150, 110
- Transport, extracellular: 147, 154
- Fatty acid synthesis: 143, 10
- Cell wall biosynthesis: 63, 32
- Nucleotide interconversion: 53, 25
- Vitamin B12 metabolism: 35, 22
- Valine, leucine, and isoleucine metabolism: 33, 18
- Glycolysis/gluconeogenesis: 31, 37
- Folate metabolism: 26, 14
- Pyrimidine synthesis: 25, 15
- Arginine and proline metabolism: 21, 16
- Methionine and cysteine metabolism: 19, 13
- Ubiquinone and other terpenoid-quinone biosynthesis: 19, 9
- Glycine, serine, alanine, and threonine metabolism: 19, 19
- Peptide metabolism: 18, 2
- Starch and sucrose metabolism: 17, 17
- Pyruvate metabolism: 16, 25
- NAD metabolism: 16, 12
- Pentose phosphate pathway: 16, 28
- Citric acid cycle: 12, 6
- Purine synthesis: 11, 12
- Aminosugar metabolism: 11, 18
- Histidine metabolism: 11, 13
- Phenylalanine metabolism: 11, 13
- Pyrimidine catabolism: 11, 5
- CoA synthesis: 10, 10
- Reactions with no subsystem: 10, 24
- Terpenoid backbone biosynthesis: 10, 10
- Heme synthesis: 10, 11
- Inositol phosphate metabolism: 9, 6
- Tryptophan metabolism: 9, 8
- Alanine and aspartate metabolism: 9, 12
- Purine catabolism: 8, 7
- Fatty acid oxidation: 8, 4
- Lysine metabolism: 8, 7
- Fructose and mannose metabolism: 8, 10
- Urea cycle: 7, 4
- Vitamin B2 metabolism: 7, 11
- Galactose metabolism: 7, 6
- Glutamate metabolism: 6, 8
- Glyoxylate and dicarboxylate metabolism: 6, 4
- Propanoate metabolism: 5, 9
- Butanoate metabolism: 5, 3
- Cholesterol metabolism: 5, 6
- Squalene and cholesterol synthesis: 5, 5
- Vitamin B6 metabolism: 4, 5
- Nucleotide salvage pathway: 4, 4
- Glutathione metabolism: 4, 5
- Thiamine metabolism: 4, 7
- Pentose and glucuronate interconversions: 3, 3
- Tyrosine metabolism: 3, 3
- ROS detoxification: 3, 4
- Unassigned: 3, 3
- Biotin metabolism: 2, 3
- tRNA Charging: 2, 2
- Benzoate degradation: 1, 1
- beta-Alanine metabolism: 1, 1
- Aminobenzoate degradation: 1, 1
- Lipopolysaccharide biosynthesis: 1, 1
- Tetrahydrobiopterin metabolism: 1, 1
- Miscellaneous: 1, 0
- Biosynthesis of siderophore group nonribosomal peptides: 1, 1
- Oxidative phosphorylation: 1, 1
- Lipoate metabolism: 1, 2
- Naphthalene degradation: 1, 1
- Plant polysaccharide degradation: 1, 1
- Others: 1, 1
- Sulfur metabolism: 1, 3

Biomass reaction biomass205: 0.0079397 10-Formyltetrahydrofolate + 0.0079397 2-Demethylmenaquinone 8 + 0.0079397 5-Methyltetrahydrofolate + 0.0079397 acyl carrier protein + 0.0018061 Peptidoglycan polymer (n subunits) + 0.0079397 Adenosylcobalamin + 0.0018061 Anteisoheptadecanoyllipoteichoic acid (n=24), linked, unsubstituted + 0.0018061 Anteisoheptadecanoyllipoteichoic acid (n=24), linked, N-acetyl-D-glucosamine + 0.0018061 Anteisoheptadecanoyllipoteichoic acid (n=24), linked, D-alanine substituted + 0.0018061 Anteisoheptadecanoyllipoteichoic acid (n=24), linked, glucose substituted + 0.26756 L-alanine + 0.0079397 S-Adenosyl-L-methionine + 0.1934 L-argininium(1+) + 0.14833 L-asparagine + 0.14833 L-aspartate(1-) + 41.2914 ATP + 0.0079397 calcium(2+) + 0.0079397 Chloride + 0.0085871 cardiolipin (tetraoctadecanoyl, n-C18:0) + 0.0085871 cardiolipin (14-methyl-hexadecanoyl, anteiso-C17) + 0.0085871 cardiolipin (15-methyl-hexadecanoyl, iso-C17) + 0.0079397 Coenzyme A + 0.0079397 Co2+ + 0.026124 CTP + 0.0079397 Cu2+ + 0.056954 L-cysteine + 0.013437 dATP + 0.013437 dCTP + 0.013437 dGTP + DNA replication + 0.013437 dTTP + 0.0079397 Flavin adenine dinucleotide oxidized + 0.0079397 Fe2+ + 0.0079397 Fe3+ + 0.26101 L-glutamine + 0.26101 L-glutamate(1-) + 0.40933 Glycine + 0.0018061 glycerol teichoic acid (n=45), linked, unsubstituted + 0.0018061 glycerol teichoic acid (n=45), linked, D-ala substituted + 0.0018061 glycerol teichoic acid (n=45), linked, glucose substituted + 0.0079397 Reduced glutathione + 0.042403 GTP + 37.16 Water + 0.081948 L-histidine + 0.0018061 Isoheptadecanoyllipoteichoic acid (n=24), linked, unsubstituted + 0.0018061 Isoheptadecanoyllipoteichoic acid (n=24), linked, N-acetyl-D-glucosamine + 0.0018061 Isoheptadecanoyllipoteichoic acid (n=24), linked, D-alanine substituted + 0.0018061 Isoheptadecanoyllipoteichoic acid (n=24), linked, glucose substituted + 0.27043 L-isoleucine + 0.0079397 potassium + 0.34746 L-leucine + 0.3237 L-lysinium(1+) + 0.1135 L-methionine + 0.0079397 magnesium + 0.0079397 Mn2+ + 0.0079397 Menaquinone 8 + 0.0079397 Nicotinamide adenine dinucleotide + 0.0079397 Nicotinamide adenine dinucleotide phosphate + 0.0085871 phosphatidylethanolamine (dioctadecanoyl, n-C18:0) + 0.0085871 Phosphatidylethanolamine (14-methyl-hexadecanoyl, anteiso-C17) + 0.0085871 Phosphatidylethanolamine (15-methyl-hexadecanoyl, iso-C17) + 0.0085871 Phosphatidylglycerol (dioctadecanoyl, n-C18:0) + 0.0085871 Phosphatidylglycerol (14-methyl-hexadecanoyl, anteiso-C17) + 0.0085871 Phosphatidylglycerol (15-methyl-hexadecanoyl, iso-C17) + 0.17619 L-phenylalanine + 0.0079397 Protoheme + 0.16103 L-proline + Protein biosynthesis + 0.0079397 Putrescine + 0.0079397 Pyridoxal 5-phosphate + 0.0079397 Ubiquinone-8 + 0.0079397 Riboflavin + RNA transcription + 0.21675 L-serine + 0.0079397 Siroheme + 0.0079397 sulfate + 0.0079397 Spermidine + 0.0018061 Stearoyllipoteichoic acid (n=24), linked, unsubstituted + 0.0018061 Stearoyllipoteichoic acid (n=24), linked, N-acetyl-D-glucosamine + 0.0018061 Stearoyllipoteichoic acid (n=24), linked, D-alanine substituted + 0.0018061 Stearoyllipoteichoic acid (n=24), linked, glucose substituted + 0.0018061 minor teichoic acid (acetylgalactosamine glucose phosphate, n=30) + 0.0079397 5,6,7,8-Tetrahydrofolate + 0.0079397 Thiamine diphosphate + 0.18684 L-threonine + 0.054496 L-tryptophan + 0.11104 L-tyrosine + 0.0018061 Undecaprenyl diphosphate + 0.028225 UTP + 0.30772 L-valine + 0.0079397 Zinc => 0.0072242 Peptidoglycan polymer (n-1 subunits) + 41.257 ADP + 0.0079397 apoprotein + Produced biomass + 0.0079397 Cobinamide + 0.0079397 5,6-Dimethylbenzimidazole + 41.257 proton + 41.2491 hydrogenphosphate + 0.18489 Diphosphate